Organism: Rattus norvegicus
Category: Metabolic
Propagated by homology from PW024584

## Summary
A triglyceride (TG, triacylglycerol, TAG, or triacylglyceride) is an ester derived from glycerol and three fatty acids. Triglycerides are the main constituents of body fat in humans and other animals, as well as vegetable fat. They are also present in the blood to enable the bidirectional transference of adipose fat and blood glucose from the liver, and are a major component of human skin oils. (Wikipedia) De novo biosynthesis of triglycerides is also known as the phosphatidic acid pathway, and it is mainly associated with the liver and adipose tissue. All membrane-localized enzymes are coloured dark green in the image. First, dihydroxyacetone phosphate (or glycerone phosphate) from glycolysis is used by the cytosolic enzyme glycerol-3-phosphate dehydrogenase [NAD(+)] to synthesize sn-glycerol 3-phosphate. Second, the mitochondrial outer membrane enzyme glycerol-3-phosphate acyltransferase esterifies an acyl-group to the sn-1 position of sn-glycerol 3-phosphate to form 1-acyl-sn-glycerol 3-phosphate (lysophosphatidic acid or LPA). The next three steps are localized to the endoplasmic reticulum membrane. The enzyme 1-acyl-sn-glycerol-3-phosphate acyltransferase converts LPA into phosphatidic acid (1,2-diacyl-sn-glycerol 3-phosphate) by esterifying an acyl-group to the sn-2 position of the glycerol backbone. Next, magnesium-dependent phosphatidate phosphatase catalyzes the conversion of phosphatidic acid into diacylglycerol. Last, the enzyme diacylglycerol O-acyltransferase synthesizes triacylglycerol from diacylglycerol and a fatty acyl-CoA.

## Proteins
Glycerol-3-phosphate dehydrogenase [NAD(+)], cytoplasmic (Gpd1, Q5I0F4)

## Metabolites
Coenzyme A; DG(22:1(13Z)/18:4(6Z,9Z,12Z,15Z)/0:0); Dihydroxyacetone phosphate; Erucoyl-CoA; Glycerol 3-phosphate; Hydrogen Ion; Linoleoyl-CoA; LysoPA(22:1(13Z)/0:0); NAD; NADH; PA(22:1(13Z)/18:4(6Z,9Z,12Z,15Z)); Phosphate; Stearidonoyl-CoA; TG(22:1(13Z)/18:4(6Z,9Z,12Z,15Z)/18:2(9Z,12Z)); Water

## Reactions among these elements
1. Dihydroxyacetone phosphate + NADH => Glycerol 3-phosphate + NAD; catalyst: Glycerol-3-phosphate dehydrogenase [NAD(+)], cytoplasmic
2. Erucoyl-CoA + Glycerol 3-phosphate => Coenzyme A + LysoPA(22:1(13Z)/0:0); catalyst: Glycerol-3-phosphate acyltransferase (Gpat2)
3. LysoPA(22:1(13Z)/0:0) + Stearidonoyl-CoA => Coenzyme A + PA(22:1(13Z)/18:4(6Z,9Z,12Z,15Z)); catalyst: 1-Acyl-sn-glycerol-3-phosphate acyltransferase
4. PA(22:1(13Z)/18:4(6Z,9Z,12Z,15Z)) + Water => DG(22:1(13Z)/18:4(6Z,9Z,12Z,15Z)/0:0) + Phosphate; catalyst: Phosphatidate phosphatase
5. DG(22:1(13Z)/18:4(6Z,9Z,12Z,15Z)/0:0) + Linoleoyl-CoA => TG(22:1(13Z)/18:4(6Z,9Z,12Z,15Z)/18:2(9Z,12Z)) + Coenzyme A; catalyst: Diacylglycerol O-acyltransferase

Pathway: De Novo Triacylglycerol Biosynthesis TG(22:1(13Z)/18:4(6Z,9Z,12Z,15Z)/18:2(9Z,12Z)) (PW174178)